A KEGG organism pathway
Organism: Rana temporaria (common frog) (Eukaryotes > Animals > Amphibians > Anura)
Derived from the reference map by orthology, which does not show that the pathway is active here.

## Reaction sequence 1
(1) Glycine => 5-Aminolevulinate. Succinyl-CoA + Glycine <=> 5-Aminolevulinate + CoA + CO2 (R00830, EC 2.3.1.37). Catalysed by 5-aminolevulinate synthase: ALAS2 (120913133), ALAS1 (120922742).
(2) 5-Aminolevulinate => Porphobilinogen. 2 5-Aminolevulinate <=> Porphobilinogen + 2 H2O (R00036, EC 4.2.1.24). Catalysed by porphobilinogen synthase: ALAD (120913951).
(3) Porphobilinogen => Hydroxymethylbilane. 4 Porphobilinogen + H2O <=> Hydroxymethylbilane + 4 Ammonia (R00084, EC 2.5.1.61). Catalysed by hydroxymethylbilane synthase: HMBS (120915195).
(4) Hydroxymethylbilane => Uroporphyrinogen III. Hydroxymethylbilane <=> Uroporphyrinogen III + H2O (R03165, EC 4.2.1.75). Catalysed by uroporphyrinogen-III synthase: UROS (120946757).
(5) Uroporphyrinogen III => Coproporphyrinogen III. Uroporphyrinogen III <=> Coproporphyrinogen III + 4 CO2 (R03197, EC 4.1.1.37). Catalysed by uroporphyrinogen decarboxylase: UROD (120921876).
(6) Coproporphyrinogen III => Protoporphyrinogen IX. Coproporphyrinogen III + Oxygen <=> Protoporphyrinogen IX + 2 CO2 + 2 H2O (R03220, EC 1.3.3.3). Catalysed by coproporphyrinogen III oxidase: CPOX (120927794).
(7) Protoporphyrinogen IX => Protoporphyrin. Protoporphyrinogen IX + 3 Oxygen <=> Protoporphyrin + 3 Hydrogen peroxide (R03222, EC 1.3.3.4). Catalysed by protoporphyrinogen/coproporphyrinogen III oxidase: PPOX (120921075).
(8) Protoporphyrin => Heme. Protoporphyrin + Fe2+ <=> Heme + 2 H+ (R00310, EC 4.98.1.1). Catalysed by protoporphyrin/coproporphyrin ferrochelatase: FECH (120927081).

## Reaction sequence 2
(1) L-Tryptophan => L-Formylkynurenine. L-Tryptophan + Oxygen <=> L-Formylkynurenine (R00678, EC 1.13.11.11, 1.13.11.52). Catalysed by tryptophan 2,3-dioxygenase: TDO2 (120920226); indoleamine 2,3-dioxygenase: IDO2 (120933077).
(2) L-Formylkynurenine => L-Kynurenine. L-Formylkynurenine + H2O <=> Formate + L-Kynurenine (R01959, EC 3.5.1.9). Catalysed by arylformamidase: AFMID (120919070).
(3) L-Kynurenine => 3-Hydroxy-L-kynurenine. L-Kynurenine + Oxygen + NADPH + H+ <=> 3-Hydroxy-L-kynurenine + NADP+ + H2O (R01960, EC 1.14.13.9). Catalysed by kynurenine 3-monooxygenase: KMO (120937427).
(4) 3-Hydroxy-L-kynurenine => 3-Hydroxyanthranilate. 3-Hydroxy-L-kynurenine + H2O <=> 3-Hydroxyanthranilate + L-Alanine (R02668, EC 3.7.1.3). Catalysed by kynureninase: KYNU (120944131).
(5) 3-Hydroxyanthranilate => 2-Amino-3-carboxymuconate semialdehyde. 3-Hydroxyanthranilate + Oxygen <=> 2-Amino-3-carboxymuconate semialdehyde (R02665, EC 1.13.11.6). Catalysed by 3-hydroxyanthranilate 3,4-dioxygenase: HAAO (120937954).
(6) 2-Amino-3-carboxymuconate semialdehyde => Quinolinate. Quinolinate + H2O <=> 2-Amino-3-carboxymuconate semialdehyde (R04293). Non-enzymatic.
(7) Quinolinate => Nicotinate D-ribonucleotide. Nicotinate D-ribonucleotide + Diphosphate + CO2 <=> Quinolinate + 5-Phospho-alpha-D-ribose 1-diphosphate (R03348, EC 2.4.2.19). Catalysed by nicotinate-nucleotide pyrophosphorylase (carboxylating): QPRT (120923267).
(8) Nicotinate D-ribonucleotide => Deamino-NAD+. ATP + Nicotinate D-ribonucleotide <=> Diphosphate + Deamino-NAD+ (R03005, EC 2.7.7.1, 2.7.7.18). Catalysed by nicotinamide mononucleotide adenylyltransferase: NMNAT1 (120915692), NMNAT2 (120945829).
(9) Deamino-NAD+ => NAD+. ATP + Deamino-NAD+ + L-Glutamine + H2O <=> AMP + Diphosphate + NAD+ + L-Glutamate (R00257, EC 6.3.5.1). Catalysed by NAD+ synthase (glutamine-hydrolysing): NADSYN1 (120936868).

## Reaction sequence 3 (genes listed for only part of it)
(1) 4-Hydroxybenzoate + all-trans-Polyprenyl diphosphate => 4-Hydroxy-3-polyprenylbenzoate. all-trans-Polyprenyl diphosphate + 4-Hydroxybenzoate <=> 4-Hydroxy-3-polyprenylbenzoate + Diphosphate (R05000, EC 2.5.1.39). Catalysed by 4-hydroxybenzoate polyprenyltransferase: COQ2 (120927975).
(2) 4-Hydroxy-3-polyprenylbenzoate => 3,4-Dihydroxy-5-polyprenylbenzoate. 4-Hydroxy-3-polyprenylbenzoate + 2 Reduced [2Fe-2S] ferredoxin + Oxygen + 2 H+ <=> 3,4-Dihydroxy-5-polyprenylbenzoate + 2 Oxidized [2Fe-2S] ferredoxin + H2O (R08770, EC 1.14.15.45). Catalysed by 4-hydroxy-3-polyprenylbenzoate 5-hydroxylase / 2-methoxy-6-polyprenylphenol 4-hydroxylase: COQ6 (120921086).
(3) 3,4-Dihydroxy-5-polyprenylbenzoate => 3-Methoxy-4-hydroxy-5-polyprenylbenzoate. 3,4-Dihydroxy-5-polyprenylbenzoate + S-Adenosyl-L-methionine <=> 3-Methoxy-4-hydroxy-5-polyprenylbenzoate + S-Adenosyl-L-homocysteine (R08771, EC 2.1.1.114). Catalysed by polyprenyldihydroxybenzoate methyltransferase / 3-demethylubiquinol 3-O-methyltransferase: COQ3 (120937141).
(4) 3-Methoxy-4-hydroxy-5-polyprenylbenzoate => 2-Polyprenyl-6-methoxyphenol. 3-Methoxy-4-hydroxy-5-polyprenylbenzoate <=> 2-Polyprenyl-6-methoxyphenol + CO2 (R08772, EC 4.1.1.130). Catalysed by 4-hydroxy-3-methoxy-5-polyprenylbenzoate decarboxylase: COQ4 (120914041).
(5) 2-Polyprenyl-6-methoxyphenol => 2-Methoxy-6-all-trans-polyprenyl-1,4-benzoquinol. 2-Polyprenyl-6-methoxyphenol + 2 Reduced [2Fe-2S] ferredoxin + Oxygen + 2 H+ <=> 2-Methoxy-6-all-trans-polyprenyl-1,4-benzoquinol + 2 Oxidized [2Fe-2S] ferredoxin + H2O (R13426, EC 1.14.15.46). Catalysed by 4-hydroxy-3-polyprenylbenzoate 5-hydroxylase / 2-methoxy-6-polyprenylphenol 4-hydroxylase: COQ6.
(6) 2-Methoxy-6-all-trans-polyprenyl-1,4-benzoquinol => 5-Methoxy-2-methyl-3-(all-trans-polyprenyl)benzene-1,4-diol. S-Adenosyl-L-methionine + 2-Methoxy-6-all-trans-polyprenyl-1,4-benzoquinol <=> S-Adenosyl-L-homocysteine + 5-Methoxy-2-methyl-3-(all-trans-polyprenyl)benzene-1,4-diol (R09737, EC 2.1.1.201). Catalysed by 2-methoxy-6-polyprenyl-1,4-benzoquinol methylase: COQ5 (120937181).
(7) 5-Methoxy-2-methyl-3-(all-trans-polyprenyl)benzene-1,4-diol => 2-Polyprenyl-3-methyl-6-methoxy-1,4-benzoquinone. Reaction R13456. No gene is listed for this step.
(8) 2-Polyprenyl-3-methyl-6-methoxy-1,4-benzoquinone => 2-Polyprenyl-3-methyl-5-hydroxy-6-methoxy-1,4-benzoquinone. 2-Polyprenyl-3-methyl-6-methoxy-1,4-benzoquinone + NADH + Oxygen <=> 2-Polyprenyl-3-methyl-5-hydroxy-6-methoxy-1,4-benzoquinone + NAD+ + H2O (R13408, EC 1.14.13.253). Catalysed by 3-demethoxyubiquinone 3-hydroxylase (NADH): COQ7 (120943534).
(9) 2-Polyprenyl-3-methyl-5-hydroxy-6-methoxy-1,4-benzoquinone => Ubiquinone. 2-Polyprenyl-3-methyl-5-hydroxy-6-methoxy-1,4-benzoquinone + S-Adenosyl-L-methionine <=> Ubiquinone + S-Adenosyl-L-homocysteine (R08781, EC 2.1.1.64). Catalysed by polyprenyldihydroxybenzoate methyltransferase / 3-demethylubiquinol 3-O-methyltransferase: COQ3.

## Reaction sequence 4
(1) D-Glucose 1-phosphate => UDP-glucose. UTP + D-Glucose 1-phosphate <=> Diphosphate + UDP-glucose (R00289, EC 2.7.7.9). Catalysed by UTP--glucose-1-phosphate uridylyltransferase: UGP2 (120937757).
(2) UDP-glucose => UDP-glucuronate. UDP-glucose + H2O + 2 NAD+ <=> UDP-glucuronate + 2 NADH + 2 H+ (R00286, EC 1.1.1.22). Catalysed by UDPglucose 6-dehydrogenase: UGDH (120924265).
(3) UDP-glucuronate => beta-D-Glucuronoside. UDP-glucuronate + ROH <=> UDP + beta-D-Glucuronoside (R01383, EC 2.4.1.17). Catalysed by glucuronosyltransferase: 120915433, 120942718, 120943901, 120944433.
(4) beta-D-Glucuronoside => D-Glucuronate. H2O + beta-D-Glucuronoside <=> D-Glucuronate + Alcohol (R01478, EC 3.2.1.31). Catalysed by beta-glucuronidase: GUSB (120926640).
(5) D-Glucuronate => L-Gulonate. L-Gulonate + NADP+ <=> D-Glucuronate + NADPH + H+ (R01481, EC 1.1.1.2). Catalysed by alcohol dehydrogenase (NADP+): AKR1A1 (120946163).
(6) L-Gulonate => L-Gulono-1,4-lactone. L-Gulono-1,4-lactone + H2O <=> L-Gulonate (R02933, EC 3.1.1.17). Catalysed by gluconolactonase: RGN (120926405).
(7) L-Gulono-1,4-lactone => Ascorbate. L-Gulono-1,4-lactone + Oxygen <=> L-xylo-Hexulonolactone + Hydrogen peroxide (R03184, EC 1.1.3.8). Catalysed by L-gulonolactone oxidase: 120936049. Then: Ascorbate <=> L-xylo-Hexulonolactone (R00647). Non-enzymatic. Alternatively: L-Gulono-1,4-lactone + Oxygen <=> Ascorbate + Hydrogen peroxide (R10053, EC 1.1.3.8). Catalysed by L-gulonolactone oxidase: 120936049.

## Reaction sequence 5
(1) IMP => N6-(1,2-Dicarboxyethyl)-AMP. GTP + IMP + L-Aspartate <=> GDP + Orthophosphate + N6-(1,2-Dicarboxyethyl)-AMP (R01135, EC 6.3.4.4). Catalysed by adenylosuccinate synthase: ADSS1 (120920992).
(2) N6-(1,2-Dicarboxyethyl)-AMP => AMP. N6-(1,2-Dicarboxyethyl)-AMP <=> Fumarate + AMP (R01083, EC 4.3.2.2). Catalysed by adenylosuccinate lyase: ADSL (120945417).
(3) AMP => ADP. ATP + AMP <=> 2 ADP (R00127, EC 2.7.4.3). Catalysed by adenylate kinase: AK8 (120914011), AK1 (120914195), AK7 (120921175), AK2 (120926799), AK5 (120946004), AK4 (120946062); adenylate kinase: AK6 (120930384); adenylate/nucleoside-diphosphate kinase: AK9 (120937201). Alternatively: Nucleoside triphosphate + AMP <=> NDP + ADP (R00333, EC 2.7.4.10). Catalysed by nucleoside-triphosphate--adenylate kinase: AK3 (120943842).
(4) ADP => ATP. ATP + NDP <=> ADP + Nucleoside triphosphate (R00331, EC 2.7.4.6). Catalysed by nucleoside-diphosphate kinase: NME7 (120926990), 120930376, NME6 (120931583), NME4 (120943321), NME3 (120943377); adenylate/nucleoside-diphosphate kinase: AK9.

## Reaction sequence 6
(1) UMP <=> UDP. ATP + UMP <=> ADP + UDP (R00158, EC 2.7.4.14). Catalysed by UMP-CMP kinase: CMPK1 (120945945); UMP-CMP kinase 2, mitochondrial: CMPK2 (120936371).
(2) UDP <=> UTP. ATP + UDP <=> ADP + UTP (R00156, EC 2.7.4.6). Catalysed by nucleoside-diphosphate kinase: NME7, 120930376, NME6, NME4, NME3; adenylate/nucleoside-diphosphate kinase: AK9.
(3) UTP => CTP. ATP + UTP + Ammonia <=> ADP + Orthophosphate + CTP (R00571, EC 6.3.4.2). Catalysed by CTP synthase: CTPS1 (120927344), CTPS2 (120927758). Alternatively: ATP + UTP + L-Glutamine + H2O <=> ADP + Orthophosphate + CTP + L-Glutamate (R00573, EC 6.3.4.2). Catalysed by CTP synthase: CTPS1, CTPS2.
(4) CTP <=> CDP. ATP + CDP <=> ADP + CTP (R00570, EC 2.7.4.6). Catalysed by nucleoside-diphosphate kinase: NME7, 120930376, NME6, NME4, NME3; adenylate/nucleoside-diphosphate kinase: AK9.

## Reaction sequence 7
(1) Tetrahydrofolate => 5,10-Methylenetetrahydrofolate. 5,10-Methylenetetrahydrofolate + Glycine + H2O <=> Tetrahydrofolate + L-Serine (R00945, EC 2.1.2.1). Catalysed by glycine hydroxymethyltransferase: SHMT2 (120929475), SHMT1 (120943230).
(2) 5,10-Methylenetetrahydrofolate <=> 5,10-Methenyltetrahydrofolate. 5,10-Methylenetetrahydrofolate + NADP+ <=> 5,10-Methenyltetrahydrofolate + NADPH (R01220, EC 1.5.1.5). Catalysed by methylenetetrahydrofolate dehydrogenase (NADP+) / methenyltetrahydrofolate cyclohydrolase / formyltetrahydrofolate synthetase: MTHFD1 (120920700). Alternatively: 5,10-Methylenetetrahydrofolate + NAD+ <=> 5,10-Methenyltetrahydrofolate + NADH (R01218, EC 1.5.1.15). Catalysed by methylenetetrahydrofolate dehydrogenase(NAD+) / 5,10-methenyltetrahydrofolate cyclohydrolase: MTHFD2L (120916807), MTHFD2 (120931047).
(3) 5,10-Methenyltetrahydrofolate <=> 10-Formyltetrahydrofolate. 5,10-Methenyltetrahydrofolate + H2O <=> 10-Formyltetrahydrofolate + H+ (R01655, EC 3.5.4.9). Catalysed by methylenetetrahydrofolate dehydrogenase (NADP+) / methenyltetrahydrofolate cyclohydrolase / formyltetrahydrofolate synthetase: MTHFD1; methylenetetrahydrofolate dehydrogenase(NAD+) / 5,10-methenyltetrahydrofolate cyclohydrolase: MTHFD2L, MTHFD2.
(4) 10-Formyltetrahydrofolate => Tetrahydrofolate. Tetrahydrofolate + Formate + ATP <=> ADP + Orthophosphate + 10-Formyltetrahydrofolate (R00943, EC 6.3.4.3). Catalysed by methylenetetrahydrofolate dehydrogenase (NADP+) / methenyltetrahydrofolate cyclohydrolase / formyltetrahydrofolate synthetase: MTHFD1; monofunctional C1-tetrahydrofolate synthase, mitochondrial: MTHFD1L (120937542).

## Reaction sequence 8
(1) Pantothenate => D-4'-Phosphopantothenate. ATP + Pantothenate <=> ADP + D-4'-Phosphopantothenate (R03018, EC 2.7.1.33). Catalysed by type II pantothenate kinase: 120924521, PANK3 (120932351), PANK1 (120947112).
(2) D-4'-Phosphopantothenate => (R)-4'-Phosphopantothenoyl-L-cysteine. ATP + D-4'-Phosphopantothenate + L-Cysteine <=> AMP + Diphosphate + (R)-4'-Phosphopantothenoyl-L-cysteine (R04230, EC 6.3.2.51). Catalysed by phosphopantothenate---cysteine ligase (ATP): PPCS (120915611).
(3) (R)-4'-Phosphopantothenoyl-L-cysteine => Pantetheine 4'-phosphate. (R)-4'-Phosphopantothenoyl-L-cysteine <=> Pantetheine 4'-phosphate + CO2 (R03269, EC 4.1.1.36). Catalysed by phosphopantothenoylcysteine decarboxylase: PPCDC (120931445).
(4) Pantetheine 4'-phosphate => Dephospho-CoA. ATP + Pantetheine 4'-phosphate <=> Diphosphate + Dephospho-CoA (R03035, EC 2.7.7.3). Catalysed by phosphopantetheine adenylyltransferase / dephospho-CoA kinase: COASY (120919579).
(5) Dephospho-CoA => CoA. ATP + Dephospho-CoA <=> ADP + CoA (R00130, EC 2.7.1.24). Catalysed by phosphopantetheine adenylyltransferase / dephospho-CoA kinase: COASY.

## Reaction sequence 9
(1) GTP => (8S)-3',8-Cyclo-7,8-dihydroguanosine 5'-triphosphate. GTP + S-Adenosyl-L-methionine + Reduced acceptor <=> (8S)-3',8-Cyclo-7,8-dihydroguanosine 5'-triphosphate + 5'-Deoxyadenosine + L-Methionine + Acceptor (R09394, EC 4.1.99.22). Catalysed by GTP 3',8-cyclase / cyclic pyranopterin monophosphate synthase: MOCS1 (120938123).
(2) (8S)-3',8-Cyclo-7,8-dihydroguanosine 5'-triphosphate => Precursor Z. (8S)-3',8-Cyclo-7,8-dihydroguanosine 5'-triphosphate + H2O <=> Precursor Z + Diphosphate (R11372, EC 4.6.1.17). Catalysed by GTP 3',8-cyclase / cyclic pyranopterin monophosphate synthase: MOCS1.
(3) Precursor Z => Molybdopterin. Precursor Z + 2 Thiocarboxy-[sulfur-carrier protein] <=> Molybdopterin + 2 Sulfur-carrier protein (R09395, EC 2.8.1.12). Catalysed by molybdopterin synthase catalytic subunit: 120928217.
(4) Molybdopterin => Adenylated molybdopterin. ATP + Molybdopterin <=> Diphosphate + Adenylated molybdopterin (R09726, EC 2.7.7.75). Catalysed by gephyrin: GPHN (120920887).
(5) Adenylated molybdopterin => Molybdoenzyme molybdenum cofactor. Adenylated molybdopterin + Molybdate <=> Molybdoenzyme molybdenum cofactor + AMP + H2O (R09735, EC 2.10.1.1). Catalysed by gephyrin: GPHN.

## Reaction sequence 10
(1) Octanoyl-[acp] => [Glycine cleavage system H]-N6-octanoyl-L-lysine. Octanoyl-[acp] + Glycine cleavage system H <=> [Glycine cleavage system H]-N6-octanoyl-L-lysine + Acyl-carrier protein (R12428, EC 2.3.1.181). Catalysed by lipoyl(octanoyl) transferase 2: LIPT2 (120928824).
(2) [Glycine cleavage system H]-N6-octanoyl-L-lysine => Dihydrolipoylprotein. [Glycine cleavage system H]-N6-octanoyl-L-lysine + [Fe-S] cluster scaffold protein carrying a [4Fe-4S]2+ cluster + 2 S-Adenosyl-L-methionine + 2 Reduced [2Fe-2S] ferredoxin + 8 H+ <=> Dihydrolipoylprotein + [Fe-S] cluster scaffold protein + 2 Hydrogen sulfide + 4 Fe2+ + 2 L-Methionine + 2 5'-Deoxyadenosine + 2 Oxidized [2Fe-2S] ferredoxin (R12424, EC 2.8.1.8). Catalysed by lipoyl synthase: LIAS (120924266).
(3) Dihydrolipoylprotein => Enzyme N6-(dihydrolipoyl)lysine. Dihydrolipoylprotein + Lipoyl-carrier protein E2 <=> Glycine cleavage system H + Enzyme N6-(dihydrolipoyl)lysine (R12432, EC 2.3.1.204). Catalysed by lipoyltransferase 1: LIPT1 (120926434).

## Reaction sequence 11
(1) L-Glutamate => gamma-L-Glutamyl-L-cysteine. ATP + L-Glutamate + L-Cysteine <=> ADP + Orthophosphate + gamma-L-Glutamyl-L-cysteine (R00894, EC 6.3.2.2). Catalysed by glutamate---cysteine ligase catalytic subunit: GCLC (120936980); glutamate---cysteine ligase regulatory subunit: GCLM (120945672), 120945792.
(2) gamma-L-Glutamyl-L-cysteine => Glutathione. ATP + gamma-L-Glutamyl-L-cysteine + Glycine <=> ADP + Orthophosphate + Glutathione (R00497, EC 6.3.2.3). Catalysed by glutathione synthase: GSS (120918823).

## Reaction sequence 12 (genes listed for only part of it)
(1) L-Glutamyl-tRNA(Glu) => (S)-4-Amino-5-oxopentanoate. Reaction R04109. No gene is listed for this step.
(2) (S)-4-Amino-5-oxopentanoate => 5-Aminolevulinate. Reaction R02272. No gene is listed for this step.
(3) 5-Aminolevulinate => Porphobilinogen. Reaction R00036 (ALAD), as in step 2 of reaction sequence 1.
(4) Porphobilinogen => Hydroxymethylbilane. Reaction R00084 (HMBS), as in step 3 of reaction sequence 1.
(5) Hydroxymethylbilane => Uroporphyrinogen III. Reaction R03165 (UROS), as in step 4 of reaction sequence 1.
(6) Uroporphyrinogen III => Coproporphyrinogen III. Reaction R03197 (UROD), as in step 5 of reaction sequence 1.
(7) Coproporphyrinogen III => Coproporphyrin III. Coproporphyrinogen III + 3 Oxygen <=> Coproporphyrin III + 3 Hydrogen peroxide (R04178, EC 1.3.3.15). Catalysed by protoporphyrinogen/coproporphyrinogen III oxidase: PPOX.
(8) Coproporphyrin III => Fe-coproporphyrin III. Fe-coproporphyrin III + 2 H+ <=> Coproporphyrin III + Fe2+ (R11329, EC 4.99.1.9). Catalysed by protoporphyrin/coproporphyrin ferrochelatase: FECH.
(9) Fe-coproporphyrin III => Heme. Reaction R11522. No gene is listed for this step.

## Reaction sequence 13 (genes listed for only part of it)
(1) L-Aspartate => Iminoaspartate. L-Aspartate + NAD+ <=> Iminoaspartate + NADH + H+ (R07410, EC 1.4.1.21). Catalysed by aspartate dehydrogenase: 120920150, 120921221. Alternatively: L-Aspartate + NADP+ <=> Iminoaspartate + NADPH + H+ (R07407, EC 1.4.1.21). Catalysed by aspartate dehydrogenase: 120920150, 120921221.
(2) Iminoaspartate => Quinolinate. Reaction R04292. No gene is listed for this step.
(3) Quinolinate => Nicotinate D-ribonucleotide. Reaction R03348 (QPRT), as in step 7 of reaction sequence 2.
(4) Nicotinate D-ribonucleotide => Deamino-NAD+. Reaction R03005 (NMNAT1, NMNAT2), as in step 8 of reaction sequence 2.
(5) Deamino-NAD+ => NAD+. Reaction R00257 (NADSYN1), as in step 9 of reaction sequence 2.

## Reaction sequence 14 (genes listed for only part of it)
(1) L-Glutamine => Carbamoyl phosphate. 2 ATP + L-Glutamine + HCO3- + H2O <=> 2 ADP + Orthophosphate + L-Glutamate + Carbamoyl phosphate (R00575, EC 6.3.5.5). Catalysed by carbamoyl-phosphate synthase / aspartate carbamoyltransferase / dihydroorotase: CAD (120935968).
(2) Carbamoyl phosphate => N-Carbamoyl-L-aspartate. Carbamoyl phosphate + L-Aspartate <=> Orthophosphate + N-Carbamoyl-L-aspartate (R01397, EC 2.1.3.2). Catalysed by carbamoyl-phosphate synthase / aspartate carbamoyltransferase / dihydroorotase: CAD.
(3) N-Carbamoyl-L-aspartate => (S)-Dihydroorotate. (S)-Dihydroorotate + H2O <=> N-Carbamoyl-L-aspartate (R01993, EC 3.5.2.3). Catalysed by carbamoyl-phosphate synthase / aspartate carbamoyltransferase / dihydroorotase: CAD.
(4) (S)-Dihydroorotate => Orotate. (S)-Dihydroorotate + Quinone <=> Orotate + Hydroquinone (R01868, EC 1.3.5.2). Catalysed by dihydroorotate dehydrogenase: DHODH (120917928).
(5) Orotate + 5-Phospho-alpha-D-ribose 1-diphosphate => Orotidine 5'-phosphate. Reaction R01870. No gene is listed for this step.
(6) Orotidine 5'-phosphate => UMP. Reaction R00965. No gene is listed for this step.

## Reaction sequence 15
(1) Octanoyl-[acp] => [Lipoyl-carrier protein E2]-N6-octanoyl-L-lysine. Octanoyl-[acp] + Lipoyl-carrier protein E2 <=> [Lipoyl-carrier protein E2]-N6-octanoyl-L-lysine + Acyl-carrier protein (R12427, EC 2.3.1.181). Catalysed by lipoyltransferase 1: LIPT1.
(2) [Lipoyl-carrier protein E2]-N6-octanoyl-L-lysine => Enzyme N6-(dihydrolipoyl)lysine. [Lipoyl-carrier protein E2]-N6-octanoyl-L-lysine + [Fe-S] cluster scaffold protein carrying a [4Fe-4S]2+ cluster + 2 S-Adenosyl-L-methionine + 2 Reduced [2Fe-2S] ferredoxin + 8 H+ <=> Enzyme N6-(dihydrolipoyl)lysine + [Fe-S] cluster scaffold protein + 2 Hydrogen sulfide + 4 Fe2+ + 2 L-Methionine + 2 5'-Deoxyadenosine + 2 Oxidized [2Fe-2S] ferredoxin (R12423, EC 2.8.1.8). Catalysed by lipoyl synthase: LIAS.
(3) From the substrate of step 1: Octanoyl-[acp] => [Glycine cleavage system H]-N6-octanoyl-L-lysine. Reaction R12428 (LIPT2), as in step 1 of reaction sequence 10.
(4) [Glycine cleavage system H]-N6-octanoyl-L-lysine => Dihydrolipoylprotein. Reaction R12424 (LIAS), as in step 2 of reaction sequence 10.

## Further reactions
  L-Glutamate => L-Glutamyl-tRNA(Glu). tRNA(Glu) + L-Glutamate + ATP <=> L-Glutamyl-tRNA(Glu) + Diphosphate + AMP (R05578, EC 6.1.1.17). Catalysed by glutamyl-tRNA synthetase: EARS2 (120943351); bifunctional glutamyl/prolyl-tRNA synthetase: EPRS1 (120937890).
  Malonyl-[acp] methyl ester => 3-Ketoglutaryl-[acp] methyl ester. Malonyl-[acp] methyl ester + Malonyl-[acyl-carrier protein] <=> 3-Ketoglutaryl-[acp] methyl ester + CO2 + Acyl-carrier protein (R10115, EC 2.3.1.179). Catalysed by 3-oxoacyl-[acyl-carrier-protein] synthase II: OXSM (120940266).
  Glutaryl-[acp] methyl ester => 3-Ketopimeloyl-[acp] methyl ester. Glutaryl-[acp] methyl ester + Malonyl-[acyl-carrier protein] <=> 3-Ketopimeloyl-[acp] methyl ester + CO2 + Acyl-carrier protein (R10119, EC 2.3.1.179). Catalysed by 3-oxoacyl-[acyl-carrier-protein] synthase II: OXSM.
  Riboflavin => FMN. ATP + Riboflavin <=> ADP + FMN (R00549, EC 2.7.1.26). Catalysed by riboflavin kinase: RFK (120943020).
  FMN => FAD. ATP + FMN <=> Diphosphate + FAD (R00161, EC 2.7.7.2). Catalysed by FAD synthetase: FLAD1 (120923005).
  5-Methoxy-2-methyl-3-(all-trans-polyprenyl)benzene-1,4-diol => 3-Demethylubiquinol. 5-Methoxy-2-methyl-3-(all-trans-polyprenyl)benzene-1,4-diol + Reduced acceptor + Oxygen <=> 3-Demethylubiquinol + Acceptor + H2O (R12067, EC 1.14.99.60). Catalysed by 3-demethoxyubiquinol 3-hydroxylase: COQ7.
  Cob(II)yrinate a,c diamide => Adenosyl cobyrinate a,c diamide. 2 ATP + 2 Cob(II)yrinate a,c diamide + [Reduced NADPH---hemoprotein reductase] <=> 2 Triphosphate + 2 Adenosyl cobyrinate a,c diamide + [Oxidized NADPH---hemoprotein reductase] (R12184, EC 2.5.1.17). Catalysed by cob(I)alamin adenosyltransferase: MMAB (120938073).
  D-Fructose 6-phosphate => D-Mannose 6-phosphate. D-Mannose 6-phosphate <=> D-Fructose 6-phosphate (R00772, EC 5.3.1.8). Catalysed by mannose-6-phosphate isomerase: MPI (120931474).
  D-Mannose 6-phosphate <=> D-Mannose 1-phosphate (R01818, EC 5.4.2.8). Catalysed by phosphomannomutase: PMM2 (120943597), PMM1 (120945480).
  D-Mannose 1-phosphate => GDP-mannose. GTP + D-Mannose 1-phosphate <=> Diphosphate + GDP-mannose (R00885, EC 2.7.7.13). Catalysed by mannose-1-phosphate guanylyltransferase: GMPPA (120944184), 120944989, 120944991.
  Dihydropteroate => Dihydrofolate. ATP + Dihydropteroate + L-Glutamate <=> ADP + Orthophosphate + Dihydrofolate (R02237, EC 6.3.2.17). Catalysed by folylpolyglutamate synthase: FPGS (120914197).
  Dihydrofolate <=> Tetrahydrofolate. Tetrahydrofolate + NAD+ <=> Dihydrofolate + NADH + H+ (R00936, EC 1.5.1.3). Catalysed by dihydrofolate reductase: DHFR (120930434), 120932663.
  Dihydrofolate <=> Tetrahydrofolate. Tetrahydrofolate + NADP+ <=> Dihydrofolate + NADPH + H+ (R00939, EC 1.5.1.3). Catalysed by dihydrofolate reductase: DHFR, 120932663.
  2-Oxo-3-hydroxy-4-phosphobutanoate <=> O-Phospho-4-hydroxy-L-threonine. O-Phospho-4-hydroxy-L-threonine + 2-Oxoglutarate <=> 2-Oxo-3-hydroxy-4-phosphobutanoate + L-Glutamate (R05085, EC 2.6.1.52). Catalysed by phosphoserine aminotransferase: PSAT1 (120942884).
  Pyridoxine phosphate => Pyridoxal phosphate. Pyridoxine phosphate + Oxygen <=> Hydrogen peroxide + Pyridoxal phosphate (R00278, EC 1.4.3.5). Catalysed by pyridoxamine 5'-phosphate oxidase: PNPO (120919242).
  Thiamin monophosphate => Thiamine. Thiamin monophosphate + H2O <=> Thiamine + Orthophosphate (R02135, EC 3.1.3.1). Catalysed by alkaline phosphatase: ALPL (120921966), 120935690, 120935691, 120936904, 120936905.
  Thiamine => Thiamin diphosphate. ATP + Thiamine <=> AMP + Thiamin diphosphate (R00619, EC 2.7.6.2). Catalysed by thiamine pyrophosphokinase: TPK1 (120940361).
  L-Valine <=> 3-Methyl-2-oxobutanoic acid. L-Valine + 2-Oxoglutarate <=> 3-Methyl-2-oxobutanoic acid + L-Glutamate (R01214, EC 2.6.1.42). Catalysed by branched-chain amino acid aminotransferase: 120915315, BCAT1 (120932758).
  3-Aminopropanal => beta-Alanine. 3-Aminopropanal + NAD+ + H2O <=> beta-Alanine + NADH + H+ (R00904, EC 1.2.1.3). Catalysed by aldehyde dehydrogenase (NAD+): ALDH16A1 (120916579), ALDH3A2 (120926739), ALDH2 (120933332), ALDH1B1 (120946206).
  7,8-Dihydroneopterin 3'-triphosphate => 7,8-Dihydroneopterin. 7,8-Dihydroneopterin 3'-triphosphate + 3 H2O <=> 7,8-Dihydroneopterin + 3 Orthophosphate (R04620, EC 3.1.3.1). Catalysed by alkaline phosphatase: ALPL, 120935690, 120935691, 120936904, 120936905.
  Phylloquinol => Vitamin K1 epoxide. Gla protein + Vitamin K1 epoxide + H2O <=> Gla protein precursor + Phylloquinol + CO2 + Oxygen (R05144, EC 4.1.1.90). Catalysed by vitamin K-dependent gamma-carboxylase: GGCX (120933026).
  Vitamin K1 epoxide => Phylloquinone. Phylloquinone + Oxidized dithiothreitol + H2O <=> Vitamin K1 epoxide + Dithiothreitol (R03511, EC 1.17.4.4). Catalysed by vitamin-K-epoxide reductase (warfarin-sensitive): VKORC1L1 (120926639), 120942978.
  Phylloquinone => Phylloquinol. Phylloquinone + NADH + H+ <=> Phylloquinol + NAD+ (R03816, EC 1.6.5.2). Catalysed by NAD(P)H dehydrogenase (quinone): 120917922, 120917933, 120917934.
  Heme => Heme O. Heme + H2O + trans,trans-Farnesyl diphosphate <=> Heme O + Diphosphate (R07411, EC 2.5.1.141). Catalysed by heme o synthase: 120919091.
  Heme O => Heme A. Heme O + H2O + 2 Acceptor <=> Heme A + 2 Reduced acceptor (R07412, EC 1.17.99.9). Catalysed by heme a synthase: COX15 (120946678).
  GTP => 7,8-Dihydroneopterin 3'-triphosphate. GTP + H2O <=> 7,8-Dihydroneopterin 3'-triphosphate + Formate (R00424, EC 3.5.4.16). Catalysed by GTP cyclohydrolase IA: GCH1 (120921101), 120937976.
  7,8-Dihydroneopterin 3'-triphosphate => 6-Pyruvoyltetrahydropterin. 7,8-Dihydroneopterin 3'-triphosphate <=> 6-Pyruvoyltetrahydropterin + Triphosphate (R04286, EC 4.2.3.12). Catalysed by 6-pyruvoyltetrahydropterin/6-carboxytetrahydropterin synthase: PTS (120917265).
  6-Pyruvoyltetrahydropterin => Tetrahydrobiopterin. Tetrahydrobiopterin + 2 NADP+ <=> 6-Pyruvoyltetrahydropterin + 2 NADPH + 2 H+ (R08208, EC 1.1.1.153). Catalysed by sepiapterin reductase: 120924570, 120924571, 120925066.
  Menaquinol => 2,3-Epoxymenaquinone. 2,3-Epoxymenaquinone + Gla protein + H2O <=> Menaquinol + Gla protein precursor + CO2 + Oxygen (R09991, EC 4.1.1.90). Catalysed by vitamin K-dependent gamma-carboxylase: GGCX.
  2,3-Epoxymenaquinone => Menaquinone. 2,3-Epoxymenaquinone + Dithiothreitol <=> Menaquinone + Oxidized dithiothreitol + H2O (R09992, EC 1.17.4.4). Catalysed by vitamin-K-epoxide reductase (warfarin-sensitive): VKORC1L1, 120942978.
  Menaquinone => Menaquinol. Menaquinone + H+ + NADH <=> Menaquinol + NAD+ (R02964, EC 1.6.5.2). Catalysed by NAD(P)H dehydrogenase (quinone): 120917922, 120917933, 120917934.
  NAD+ => NADP+. ATP + NAD+ <=> ADP + NADP+ (R00104, EC 2.7.1.23). Catalysed by NAD+ kinase: NADK (120915407), NADK2 (120927599).
  Dihydrofolate <=> Folate. Dihydrofolate + NAD+ <=> Folate + NADH + H+ (R02235, EC 1.5.1.3). Catalysed by dihydrofolate reductase: DHFR, 120932663.
  Folate => Tetrahydrofolate. Tetrahydrofolate + 2 NAD+ <=> Folate + 2 NADH + 2 H+ (R00937, EC 1.5.1.3). Catalysed by dihydrofolate reductase: DHFR, 120932663.
  Tetrahydrofolate <=> THF-L-glutamate. ATP + Tetrahydrofolate + L-Glutamate <=> ADP + Orthophosphate + THF-L-glutamate (R00942, EC 6.3.2.17). Catalysed by folylpolyglutamate synthase: FPGS.
  Folate => Tetrahydrofolate. Tetrahydrofolate + 2 NADP+ <=> Folate + 2 NADPH + 2 H+ (R00940, EC 1.5.1.3). Catalysed by dihydrofolate reductase: DHFR, 120932663.
  Dihydrofolate <=> Folate. Dihydrofolate + NADP+ <=> Folate + NADPH + H+ (R02236, EC 1.5.1.3). Catalysed by dihydrofolate reductase: DHFR, 120932663.
  Enzyme N6-(dihydrolipoyl)lysine <=> Enzyme N6-(lipoyl)lysine. Enzyme N6-(dihydrolipoyl)lysine + NAD+ <=> Enzyme N6-(lipoyl)lysine + NADH + H+ (R07618, EC 1.8.1.4). Catalysed by dihydrolipoyl dehydrogenase: DLD (120931784).
  beta-Carotene => Retinal. beta-Carotene + Oxygen <=> 2 Retinal (R00032, EC 1.13.11.63). Catalysed by beta-carotene 15,15'-dioxygenase: BCO1 (120917687).
  Pyridoxal <=> Pyridoxal phosphate. Pyridoxal phosphate + H2O <=> Pyridoxal + Orthophosphate (R00173, EC 3.1.3.74). Catalysed by pyridoxal phosphate phosphatase PHOSPHO2: PHOSPHO2 (120944035).
  L-Methionine => S-Adenosyl-L-methionine. Orthophosphate + Diphosphate + S-Adenosyl-L-methionine <=> ATP + L-Methionine + H2O (R00177, EC 2.5.1.6). Catalysed by S-adenosylmethionine synthetase: MAT1A (120909069), MAT2B (120932340), MAT2A (120933025).
  Nicotinate => Nicotinate D-ribonucleotide. Nicotinate D-ribonucleotide + Diphosphate + ADP + Orthophosphate <=> Nicotinate + 5-Phospho-alpha-D-ribose 1-diphosphate + ATP + H2O + H+ (R01724, EC 6.3.4.21). Catalysed by nicotinate phosphoribosyltransferase: NAPRT (120939797).
  Cob(I)alamin => Cobamide coenzyme. ATP + Cob(I)alamin <=> Triphosphate + Cobamide coenzyme (R01492, EC 2.5.1.17). Catalysed by cob(I)alamin adenosyltransferase: MMAB.
  Pyridoxine <=> Pyridoxine phosphate. Pyridoxine + Orthophosphate <=> Pyridoxine phosphate + H2O (R01911, EC 3.1.3.74). Catalysed by pyridoxal phosphate phosphatase PHOSPHO2: PHOSPHO2.
  Retinol <=> Retinal. Retinol + NAD+ <=> Retinal + NADH + H+ (R02124, EC 1.1.1.105). Catalysed by all-trans-retinol dehydrogenase (NAD+): SDR16C5 (120941013).
  3-(4-Hydroxyphenyl)pyruvate => Homogentisate. 3-(4-Hydroxyphenyl)pyruvate + Oxygen <=> Homogentisate + CO2 (R02521, EC 1.13.11.27). Catalysed by 4-hydroxyphenylpyruvate dioxygenase: 120927537, HPD (120933674).
  L-Cysteine => [Enzyme]-S-sulfanylcysteine. [Enzyme]-cysteine + L-Cysteine <=> [Enzyme]-S-sulfanylcysteine + L-Alanine (R07460, EC 2.8.1.7). Catalysed by cysteine desulfurase: NFS1 (120918810).
  Retinol <=> Retinal. Retinol + NADP+ <=> Retinal + NADPH + H+ (R08379, EC 1.1.1.300). Catalysed by short-chain dehydrogenase/reductase 3: DHRS3 (120915789); retinol dehydrogenase 13: 120937495.
  7,8-Dihydrobiopterin => Tetrahydrobiopterin. Tetrahydrobiopterin + NADP+ <=> 7,8-Dihydrobiopterin + NADPH + H+ (R11765, EC 1.5.1.3). Catalysed by dihydrofolate reductase: DHFR, 120932663.
  THF-polyglutamate <=> THF-polyglutamate. ATP + THF-polyglutamate(n) + L-Glutamate <=> ADP + Orthophosphate + THF-polyglutamate(n+1) (R04241, EC 6.3.2.17). Catalysed by folylpolyglutamate synthase: FPGS.
  THF-polyglutamate => Tetrahydrofolate. THF-polyglutamate + (n-1) H2O <=> Tetrahydrofolate + (n-1) L-Glutamate (R04242, EC 3.4.19.9). Catalysed by gamma-glutamyl hydrolase: 120933180, GGH (120941032).

The pathway described above: Biosynthesis of cofactors - Rana temporaria (common frog)
KEGG pathway rtem01240
Class: Pathway map

## Modules complete in this genome
  Ubiquinone biosynthesis, eukaryotes, 4-hydroxybenzoate + polyprenyl-PP => ubiquinone (M00128)
  Ascorbate biosynthesis, animals, glucose-1P => ascorbate (M00129)
  Adenine ribonucleotide biosynthesis, IMP => ADP,ATP (M00049)
  Pyrimidine ribonucleotide biosynthesis, UMP => UDP/UTP,CDP/CTP (M00052)
  C1-unit interconversion, eukaryotes (M00141)
  Glutathione biosynthesis, glutamate => glutathione (M00118)
  Coenzyme A biosynthesis, pantothenate => CoA (M00120)
  Heme biosynthesis, animals and fungi, glycine => heme (M00868)
  Tetrahydrobiopterin biosynthesis, GTP => BH4 (M00842)
  Lipoic acid biosynthesis, eukaryotes, octanoyl-ACP => dihydrolipoyl-H (M00882)
  Lipoic acid biosynthesis, animals and bacteria, octanoyl-ACP => dihydrolipoyl-H => dihydrolipoyl-E2 (M00883)
  Molybdenum cofactor biosynthesis, GTP => molybdenum cofactor (M00880)
  NAD biosynthesis, tryptophan => quinolinate => NAD (M00912)
